Sulfur relay system - Streptococcus pneumoniae SPN034156 (serotype 3)
KEGG pathway spne04122
Organism: Streptococcus pneumoniae SPN034156 (serotype 3) (Prokaryotes > Bacteria > Bacilli > Streptococcus)
Genes are placed on KEGG's reference pathway by orthology. The organism may not use every step.
Class: Genetic Information Processing > Folding, sorting and degradation

Ubiquitin and ubiquitin-like proteins (Ubls) are signalling messengers that control many cellular functions, such as cell proliferation, apoptosis, and DNA repair. It is suggested that Ub-protein modification evolved from prokaryotic sulfurtransfer systems. Molybdenum cofactor (Moco) and thiamin are sulfur-containing cofactors whose biosynthesis includes a key sulfur transfer step that uses unique sulfur carrier proteins, MoaD and ThiS. Ubiquitin, MoaD, and ThiS are all structurally related proteins whose C-termini are activated through adenylation by homologous E1-like enzymes. s2T biosynthesis may share similar chemistry with Moco and thiamin synthesis. In Saccharomyces cerevisiae, Urm1 and Uba4 function as part of a ubl protein conjugation system, though they have sequence homology to bacterial sulfur-transfer enzymes and the ability to function in sulfur transfer.

## Interactions and regulation (reference wiring, genes placed by orthology)
* Key: -> activation, -| inhibition, => induced expression, =| repressed expression, --- binding, -+- dissociation, ..> indirect effect, -/- lost interaction, ... state change.
* SPN034156_00910 [iscS]/SPN034156_18370 [iscS] -> thiI

## Genes
* SPN034156_12200: putative tRNA (5-methylaminomethyl-2-thiouridylate)-methyltransferase [K00566; EC 2.8.1.13]
* thiI (SPN034156_18380): putative thiamine biosynthesis protein [K03151; EC 2.8.1.4]
* SPN034156_00910: putative cysteine desulfurase [K04487; EC 2.8.1.7]
* SPN034156_18370: putative cysteine desulfhydrase [K04487; EC 2.8.1.7]
